Pathway: Fatty acid metabolism - Lacticaseibacillus paracasei BL23
KEGG pathway lcb01212
Organism: Lacticaseibacillus paracasei BL23 (Prokaryotes > Bacteria > Bacilli > Lacticaseibacillus)
Genes are placed on KEGG's reference pathway by orthology. The organism may not use every step.
Class: Pathway map

## Fatty acid biosynthesis, elongation (module M00083, complete in this genome)
1. Acetyl-[acyl-carrier protein] + Malonyl-[acyl-carrier protein] => Acetoacetyl-[acp]. Acetyl-[acyl-carrier protein] + Malonyl-[acyl-carrier protein] <=> Acetoacetyl-[acp] + CO2 + Acyl-carrier protein (R04355, EC 2.3.1.179). Catalysed by 3-oxoacyl-[acyl-carrier-protein] synthase II: fabF (LCABL_22950).
2. Acetoacetyl-[acp] => (3R)-3-Hydroxybutanoyl-[acyl-carrier protein]. (3R)-3-Hydroxybutanoyl-[acyl-carrier protein] + NADP+ <=> Acetoacetyl-[acp] + NADPH + H+ (R04533, EC 1.1.1.100). Catalysed by 3-oxoacyl-[acyl-carrier protein] reductase: fabG (LCABL_10320), fabG (LCABL_22380), fabG (LCABL_22960).
3. (3R)-3-Hydroxybutanoyl-[acyl-carrier protein] => But-2-enoyl-[acyl-carrier protein]. (3R)-3-Hydroxybutanoyl-[acyl-carrier protein] <=> But-2-enoyl-[acyl-carrier protein] + H2O (R04428, EC 4.2.1.59). Catalysed by 3-hydroxyacyl-[acyl-carrier-protein] dehydratase: fabZ (LCABL_22930), fabZ (LCABL_23020).
4. But-2-enoyl-[acyl-carrier protein] => Butyryl-[acp]. Butyryl-[acp] + NAD+ <=> But-2-enoyl-[acyl-carrier protein] + NADH + H+ (R04429, EC 1.3.1.9). Catalysed by enoyl-[acyl-carrier protein] reductase II: fabK (LCABL_22980).
5. Butyryl-[acp] + Malonyl-[acyl-carrier protein] => 3-Oxohexanoyl-[acp]. Butyryl-[acp] + Malonyl-[acyl-carrier protein] <=> 3-Oxohexanoyl-[acp] + CO2 + Acyl-carrier protein (R04952, EC 2.3.1.179). Catalysed by 3-oxoacyl-[acyl-carrier-protein] synthase II: fabF.
6. 3-Oxohexanoyl-[acp] => (3R)-3-Hydroxyhexanoyl-[acyl-carrier protein]. (3R)-3-Hydroxyhexanoyl-[acyl-carrier protein] + NADP+ <=> 3-Oxohexanoyl-[acp] + NADPH + H+ (R04953, EC 1.1.1.100). Catalysed by 3-oxoacyl-[acyl-carrier protein] reductase: fabG.
7. (3R)-3-Hydroxyhexanoyl-[acyl-carrier protein] => trans-Hex-2-enoyl-[acp]. (3R)-3-Hydroxyhexanoyl-[acyl-carrier protein] <=> trans-Hex-2-enoyl-[acp] + H2O (R04954, EC 4.2.1.59). Catalysed by 3-hydroxyacyl-[acyl-carrier-protein] dehydratase: fabZ.
8. trans-Hex-2-enoyl-[acp] => Hexanoyl-[acp]. Hexanoyl-[acp] + NAD+ <=> trans-Hex-2-enoyl-[acp] + NADH + H+ (R04955, EC 1.3.1.9). Catalysed by enoyl-[acyl-carrier protein] reductase II: fabK.
9. Hexanoyl-[acp] + Malonyl-[acyl-carrier protein] => 3-Oxooctanoyl-[acp]. Hexanoyl-[acp] + Malonyl-[acyl-carrier protein] <=> 3-Oxooctanoyl-[acp] + CO2 + Acyl-carrier protein (R04957, EC 2.3.1.179). Catalysed by 3-oxoacyl-[acyl-carrier-protein] synthase II: fabF.
10. 3-Oxooctanoyl-[acp] => (3R)-3-Hydroxyoctanoyl-[acyl-carrier protein]. (3R)-3-Hydroxyoctanoyl-[acyl-carrier protein] + NADP+ <=> 3-Oxooctanoyl-[acp] + NADPH + H+ (R04536, EC 1.1.1.100). Catalysed by 3-oxoacyl-[acyl-carrier protein] reductase: fabG.
11. (3R)-3-Hydroxyoctanoyl-[acyl-carrier protein] => trans-Oct-2-enoyl-[acp]. (3R)-3-Hydroxyoctanoyl-[acyl-carrier protein] <=> trans-Oct-2-enoyl-[acp] + H2O (R04537, EC 4.2.1.59). Catalysed by 3-hydroxyacyl-[acyl-carrier-protein] dehydratase: fabZ.
12. trans-Oct-2-enoyl-[acp] => Octanoyl-[acp]. Octanoyl-[acp] + NAD+ <=> trans-Oct-2-enoyl-[acp] + NADH + H+ (R04958, EC 1.3.1.9). Catalysed by enoyl-[acyl-carrier protein] reductase II: fabK.
13. Octanoyl-[acp] + Malonyl-[acyl-carrier protein] => 3-Oxodecanoyl-[acp]. Octanoyl-[acp] + Malonyl-[acyl-carrier protein] <=> 3-Oxodecanoyl-[acp] + CO2 + Acyl-carrier protein (R04960, EC 2.3.1.179). Catalysed by 3-oxoacyl-[acyl-carrier-protein] synthase II: fabF.
14. 3-Oxodecanoyl-[acp] => (3R)-3-Hydroxydecanoyl-[acyl-carrier protein]. (3R)-3-Hydroxydecanoyl-[acyl-carrier protein] + NADP+ <=> 3-Oxodecanoyl-[acp] + NADPH (R04534, EC 1.1.1.100). Catalysed by 3-oxoacyl-[acyl-carrier protein] reductase: fabG.
15. (3R)-3-Hydroxydecanoyl-[acyl-carrier protein] => trans-Dec-2-enoyl-[acp]. (3R)-3-Hydroxydecanoyl-[acyl-carrier protein] <=> trans-Dec-2-enoyl-[acp] + H2O (R04535, EC 4.2.1.59). Catalysed by 3-hydroxyacyl-[acyl-carrier-protein] dehydratase: fabZ.
16. trans-Dec-2-enoyl-[acp] => Decanoyl-[acp]. Decanoyl-[acp] + NAD+ <=> trans-Dec-2-enoyl-[acp] + NADH + H+ (R04961, EC 1.3.1.9). Catalysed by enoyl-[acyl-carrier protein] reductase II: fabK.
17. Decanoyl-[acp] + Malonyl-[acyl-carrier protein] => 3-Oxododecanoyl-[acp]. Decanoyl-[acp] + Malonyl-[acyl-carrier protein] <=> 3-Oxododecanoyl-[acp] + CO2 + Acyl-carrier protein (R04963, EC 2.3.1.179). Catalysed by 3-oxoacyl-[acyl-carrier-protein] synthase II: fabF.
18. 3-Oxododecanoyl-[acp] => (3R)-3-Hydroxydodecanoyl-[acyl-carrier protein]. (3R)-3-Hydroxydodecanoyl-[acyl-carrier protein] + NADP+ <=> 3-Oxododecanoyl-[acp] + NADPH + H+ (R04964, EC 1.1.1.100). Catalysed by 3-oxoacyl-[acyl-carrier protein] reductase: fabG.
19. (3R)-3-Hydroxydodecanoyl-[acyl-carrier protein] => trans-Dodec-2-enoyl-[acp]. (3R)-3-Hydroxydodecanoyl-[acyl-carrier protein] <=> trans-Dodec-2-enoyl-[acp] + H2O (R04965, EC 4.2.1.59). Catalysed by 3-hydroxyacyl-[acyl-carrier-protein] dehydratase: fabZ.
20. trans-Dodec-2-enoyl-[acp] => Dodecanoyl-[acyl-carrier protein]. Dodecanoyl-[acyl-carrier protein] + NAD+ <=> trans-Dodec-2-enoyl-[acp] + NADH + H+ (R04724, EC 1.3.1.9). Catalysed by enoyl-[acyl-carrier protein] reductase II: fabK.
21. Dodecanoyl-[acyl-carrier protein] + Malonyl-[acyl-carrier protein] => 3-Oxotetradecanoyl-[acp]. Dodecanoyl-[acyl-carrier protein] + Malonyl-[acyl-carrier protein] <=> 3-Oxotetradecanoyl-[acp] + CO2 + Acyl-carrier protein (R04726, EC 2.3.1.179). Catalysed by 3-oxoacyl-[acyl-carrier-protein] synthase II: fabF.
22. 3-Oxotetradecanoyl-[acp] => (3R)-3-Hydroxytetradecanoyl-[acyl-carrier protein]. (3R)-3-Hydroxytetradecanoyl-[acyl-carrier protein] + NADP+ <=> 3-Oxotetradecanoyl-[acp] + NADPH + H+ (R04566, EC 1.1.1.100). Catalysed by 3-oxoacyl-[acyl-carrier protein] reductase: fabG.
23. (3R)-3-Hydroxytetradecanoyl-[acyl-carrier protein] => trans-Tetradec-2-enoyl-[acp]. (3R)-3-Hydroxytetradecanoyl-[acyl-carrier protein] <=> trans-Tetradec-2-enoyl-[acp] + H2O (R04568, EC 4.2.1.59). Catalysed by 3-hydroxyacyl-[acyl-carrier-protein] dehydratase: fabZ.
24. trans-Tetradec-2-enoyl-[acp] => Tetradecanoyl-[acp]. Tetradecanoyl-[acp] + NAD+ <=> trans-Tetradec-2-enoyl-[acp] + NADH + H+ (R04966, EC 1.3.1.9). Catalysed by enoyl-[acyl-carrier protein] reductase II: fabK.
25. Tetradecanoyl-[acp] + Malonyl-[acyl-carrier protein] => 3-Oxohexadecanoyl-[acp]. Tetradecanoyl-[acp] + Malonyl-[acyl-carrier protein] <=> 3-Oxohexadecanoyl-[acp] + CO2 + Acyl-carrier protein (R04968, EC 2.3.1.179). Catalysed by 3-oxoacyl-[acyl-carrier-protein] synthase II: fabF.
26. 3-Oxohexadecanoyl-[acp] => (3R)-3-Hydroxypalmitoyl-[acyl-carrier protein]. (3R)-3-Hydroxypalmitoyl-[acyl-carrier protein] + NADP+ <=> 3-Oxohexadecanoyl-[acp] + NADPH + H+ (R04543, EC 1.1.1.100). Catalysed by 3-oxoacyl-[acyl-carrier protein] reductase: fabG.
27. (3R)-3-Hydroxypalmitoyl-[acyl-carrier protein] => trans-Hexadec-2-enoyl-[acp]. (3R)-3-Hydroxypalmitoyl-[acyl-carrier protein] <=> trans-Hexadec-2-enoyl-[acp] + H2O (R04544, EC 4.2.1.59). Catalysed by 3-hydroxyacyl-[acyl-carrier-protein] dehydratase: fabZ.
28. trans-Hexadec-2-enoyl-[acp] => Hexadecanoyl-[acp]. Hexadecanoyl-[acp] + NAD+ <=> trans-Hexadec-2-enoyl-[acp] + NADH + H+ (R04969, EC 1.3.1.9). Catalysed by enoyl-[acyl-carrier protein] reductase II: fabK.

## Fatty acid biosynthesis, initiation (module M00082, complete in this genome)
1. Acetyl-CoA => Malonyl-CoA. ATP + Acetyl-CoA + HCO3- <=> ADP + Orthophosphate + Malonyl-CoA (R00742, EC 6.4.1.2). Catalysed by acetyl-CoA carboxylase, biotin carboxylase subunit: accC (LCABL_22920); acetyl-CoA carboxylase carboxyl transferase subunit alpha: accA (LCABL_22900); acetyl-CoA carboxylase carboxyl transferase subunit beta: accD (LCABL_22910); acetyl-CoA carboxylase biotin carboxyl carrier protein: accB (LCABL_22940).
2. Malonyl-CoA => Malonyl-[acyl-carrier protein]. Malonyl-CoA + Acyl-carrier protein <=> CoA + Malonyl-[acyl-carrier protein] (R01626, EC 2.3.1.39). Catalysed by [acyl-carrier-protein] S-malonyltransferase: fabD (LCABL_22970).
3. From the substrate of step 1: Acetyl-CoA => Acetyl-[acyl-carrier protein]. Reaction R01624. No gene is listed for this step.
4. Acetyl-[acyl-carrier protein] + Malonyl-[acyl-carrier protein] => Acetoacetyl-[acp]. Reaction R04355 (fabF), as in step 1 of module M00083.
- Alternative to steps 3-4: Acetyl-CoA + Malonyl-[acyl-carrier protein] => Acetoacetyl-[acp]. Acetyl-CoA + Malonyl-[acyl-carrier protein] <=> Acetoacetyl-[acp] + CoA + CO2 (R10707, EC 2.3.1.180). Catalysed by 3-oxoacyl-[acyl-carrier-protein] synthase III: fabH (LCABL_23000).

## Further reactions
- 3-Oxohexanoyl-CoA <=> Butanoyl-CoA + Acetyl-CoA. Acetyl-CoA + Butanoyl-CoA <=> CoA + 3-Oxohexanoyl-CoA (R01177, EC 2.3.1.9). Catalysed by acetyl-CoA C-acetyltransferase: thlA (LCABL_20050).
- Acetoacetyl-CoA <=> Acetyl-CoA. 2 Acetyl-CoA <=> CoA + Acetoacetyl-CoA (R00238, EC 2.3.1.9). Catalysed by acetyl-CoA C-acetyltransferase: thlA.
- Hexadecanoyl-[acp] => 3-Oxostearoyl-[acp]. Hexadecanoyl-[acp] + Malonyl-[acyl-carrier protein] <=> 3-Oxostearoyl-[acp] + Acyl-carrier protein + CO2 (R07762, EC 2.3.1.179). Catalysed by 3-oxoacyl-[acyl-carrier-protein] synthase II: fabF.
- 3-Oxostearoyl-[acp] => (3R)-3-Hydroxyoctadecanoyl-[acyl-carrier protein]. 3-Oxostearoyl-[acp] + NADPH + H+ <=> (3R)-3-Hydroxyoctadecanoyl-[acyl-carrier protein] + NADP+ (R07763, EC 1.1.1.100). Catalysed by 3-oxoacyl-[acyl-carrier protein] reductase: fabG.
- (3R)-3-Hydroxyoctadecanoyl-[acyl-carrier protein] => (2E)-Octadecenoyl-[acp]. (3R)-3-Hydroxyoctadecanoyl-[acyl-carrier protein] <=> (2E)-Octadecenoyl-[acp] + H2O (R07764, EC 2.3.1.-, 4.2.1.-). Catalysed by 3-hydroxyacyl-[acyl-carrier-protein] dehydratase: fabZ.
- (2E)-Octadecenoyl-[acp] => Octadecanoyl-[acyl-carrier protein]. (2E)-Octadecenoyl-[acp] + NADH + H+ <=> Octadecanoyl-[acyl-carrier protein] + NAD+ (R07765, EC 1.3.1.9). Catalysed by enoyl-[acyl-carrier protein] reductase II: fabK.

## Modules complete in this genome
- Fatty acid biosynthesis, initiation (M00082)
- Fatty acid biosynthesis, elongation (M00083)
